# Nitrogen cycle - Staphylococcus aureus subsp. aureus ST228/10388 (MRSA)
KEGG pathway saut01310
Organism: Staphylococcus aureus subsp. aureus ST228/10388 (MRSA) (Prokaryotes > Bacteria > Bacilli > Staphylococcus)
Genes are placed on KEGG's reference pathway by orthology. The organism may not use every step.
Class: Pathway map

This map is essentially the same as map00910 Nitrogen metabolism, but an emphasis here is how chemical compounds are transformed as a biogeochemical cycle and how different microorganisms are involved in specific transformation processes represented by KEGG module M numbers. They include: nitrogen fixation of converting atmospheric nitrogen to ammonia by diazotrophs, such as Rhizobium and Klebsiella, nitrification or oxidation of ammonia to nitrite and nitrate by denitrifying bacteria, such as Nitrosospira, denitrification or reduction of nitrate ultimately to molecular nitrogen by denitrifying bacteria, such as Pseudomonas, dissimilatory nitrate reduction from nitrate to ammonia by many bacteria including Enterobacteria, and annamox or anaerobic ammonium oxidation for conversion of nitrite and ammonium ion directly to molecular nitrogen by certain Planctomycetota. In the nitrogen cycle, eukaryotes are involved only in the energy-consuming assimilatory nitrate reduction. More details of organism groups responsible for each transformation step can be viewed from Taxonomy mapping.

Dissimilatory nitrate reduction, nitrate => ammonia (module M00530, partly present):
(1) Nitrate => Nitrite. Nitrite + Acceptor + H2O <=> Nitrate + Reduced acceptor (R00798, EC 1.7.99.-). Catalysed by nitrate reductase / nitrite oxidoreductase, alpha subunit: narG (SAI1T1_2017760); nitrate reductase / nitrite oxidoreductase, beta subunit: narH (SAI1T1_2017750); nitrate reductase gamma subunit: narI (SAI1T1_2017730). Alternatively: Nitrate + Hydroquinone <=> Nitrite + Quinone + H2O (R09497, EC 1.7.5.1). Catalysed by nitrate reductase / nitrite oxidoreductase, alpha subunit: narG; nitrate reductase / nitrite oxidoreductase, beta subunit: narH; nitrate reductase gamma subunit: narI.
(2) Nitrite => Ammonia. Ammonia + 3 NAD+ + 2 H2O <=> Nitrite + 3 NADH + 3 H+ (R00787, EC 1.7.1.4). Catalysed by nitrite reductase [NAD(P)H] large subunit: SAI1T1_2017780.
